84112.437 (emmamglass/ProbioticsAndWomensHealth): Galactose metabolism
Organism: Eggerthella lenta
3 reactions and 4 genes.
The model file names no subsystems; reactions are grouped by the subsystem or pathway that their identifiers have in BiGG, VMH, KEGG or MetaCyc, so a group may be only a fragment of its pathway.
Gene identifiers with a prefix, such as mtho:MOTHE_c06240, appear to be sequence matches in KEGG and can belong to other species.

1. 4-epimerase, EC 5.1.3.2
   UDP-glucose <=> UDP-galactose  (cytosol)
   Genes: mtho:MOTHE_c06240 or ele:Elen_3079

2. UDP-D-galactopyranose furanomutase, EC 5.4.99.9
   UDP-galactose <=> UDP-D-galacto-1,4-furanose  (cytosol)
   Genes: ele:Elen_1727

3. ATP:D-tagatose-6-phosphate 1-phosphotransferase, EC 2.7.1.11, 2.7.1.144, 2.7.1.56
   D-Tagatose 6-phosphate + ATP <=> D-Tagatose 1,6-biphosphate + ADP + H+  (cytosol)
   Genes: ele:Elen_2735